A KEGG organism pathway
Organism: Pseudomonas aeruginosa PA1R (Prokaryotes > Bacteria > other Gammaproteobacteria > Pseudomonas)
Projected from a reference pathway through KEGG orthologs, so not all of it need apply to this organism.

Interactions and regulation (reference wiring, genes placed by orthology)
- Sulfate/Thiosulfate is linked to the complex of PA1R_gp3789 [cysA] + PA1R_gp3790 [cysW] + PA1R_gp3791 [cysU] + PA1R_gp5075 [cysP] (relation type not given).
- Orthophosphate is linked to the complex of PA1R_gp3296 [pstB] + PA1R_gp3297 [pstA] + PA1R_gp3298 [pstC] + PA1R_gp0343 [pstS]/PA1R_gp3299 [pstS] (relation type not given).
- L-Lysine/L-Arginine/L-Ornithine is linked to the complex of PA1R_gp0756 [hisQ] + PA1R_gp0757 [hisM] + PA1R_gp0758 [hisP] (relation type not given).
- Orthophosphoric monoester is linked to the complex of PA1R_gp1151 [phnC]/PA1R_gp1223 [phnC] + PA1R_gp1152 [phnE]/PA1R_gp1153 [phnE]/PA1R_gp1221 [phnE] + PA1R_gp1150 [phnD]/PA1R_gp1222 [phnD] (relation type not given).
- L-Histidine is linked to the complex of PA1R_gp0758 [hisP] + PA1R_gp0756 [hisQ] + PA1R_gp0757 [hisM] + PA1R_gp0755 [hisJ] (relation type not given).
- Taurine is linked to the complex of PA1R_gp1827 [tauB] + PA1R_gp1826 [tauC] + PA1R_gp1828 [tauA] (relation type not given).
- Alkanesulfonate is linked to the complex of PA1R_gp0095 [ssuB] group (PA1R_gp0095 [ssuB], PA1R_gp0109 [ssuB], PA1R_gp1283 [ssuB], PA1R_gp1288 [ssuB], PA1R_gp3698 [ssuB]) + PA1R_gp0096 [ssuC] group (PA1R_gp0096 [ssuC], PA1R_gp0108 [ssuC], PA1R_gp1284 [ssuC], PA1R_gp1289 [ssuC], PA1R_gp3699 [ssuC]) + PA1R_gp0097 [ssuA] group (PA1R_gp0097 [ssuA], PA1R_gp0110 [ssuA], PA1R_gp0394 [ssuA], PA1R_gp0395 [ssuA], PA1R_gp0396 [ssuA], PA1R_gp0399 [ssuA], PA1R_gp1286 [ssuA], PA1R_gp1290 [ssuA], PA1R_gp3700 [ssuA]) (relation type not given).
- L-Glutamate/L-Aspartate is linked to the complex of PA1R_gp4947 [gltL] + PA1R_gp4949 [gltJ] + PA1R_gp4948 [gltK] + PA1R_gp4950 [gltI] (relation type not given).
- Spermidine/Putrescine is linked to the complex of PA1R_gp1425 [potA]/PA1R_gp3720 [potA]/PA1R_gp3835 [potA] + PA1R_gp1426 [potB]/PA1R_gp3719 [potB]/PA1R_gp3834 [potB] + PA1R_gp1427 [potC]/PA1R_gp3718 [potC]/PA1R_gp3833 [potC] + PA1R_gp1428 [potD]/PA1R_gp3717 [potD]/PA1R_gp3832 [potD] (relation type not given).
- Fe3+ is linked to the complex of PA1R_gp1356 [afuC] + PA1R_gp2598 [afuB]/PA1R_gp3149 [afuB] + PA1R_gp2597 [afuA]/PA1R_gp3150 [afuA] (relation type not given).
- Molybdate is linked to the complex of PA1R_gp5487 [modC] + PA1R_gp5488 [modB] + PA1R_gp5489 [modA] (relation type not given).
- L-Cystine is linked to the complex of PA1R_gp3822 [tcyB] + PA1R_gp3823 [tcyA] (relation type not given).
- L-Amino acid is linked to PA1R_gp1752 [aapJ] (relation type not given).
- Putrescine is linked to the complex of PA1R_gp3812 [potI] + PA1R_gp3810 [potG] + PA1R_gp0392 [potF] group (PA1R_gp0392 [potF], PA1R_gp0519 [potF], PA1R_gp3803 [potF], PA1R_gp3808 [potF], PA1R_gp3809 [potF], PA1R_gp5007 [potF]) + PA1R_gp3811 [potH] (relation type not given).
- L-Arginine/L-Ornithine is linked to the complex of PA1R_gp4415 [aotP] + PA1R_gp4412 [aotQ] + PA1R_gp4413 [aotM] + PA1R_gp1759 [aotJ]/PA1R_gp4411 [aotJ] (relation type not given).
- Maltose/Maltodextrin is linked to PA1R_gp0140 [malK]/PA1R_gp1018 [msmX] (relation type not given).
- Betaine/Choline/L-Proline is linked to the complex of PA1R_gp3021 [proV]/PA1R_gp3311 [proV] + PA1R_gp3022 [proW]/PA1R_gp3312 [proW] + PA1R_gp1066 [proX] group (PA1R_gp1066 [proX], PA1R_gp3023 [proX], PA1R_gp3030 [proX], PA1R_gp3313 [proX], PA1R_gp3322 [proX], PA1R_gp3540 [proX]) (relation type not given).
- Betaine/Choline/L-Proline is linked to the complex of PA1R_gp1782 [opuA] + PA1R_gp1779 [opuBD]/PA1R_gp1781 [opuBD] + PA1R_gp1780 [opuC] (relation type not given).
- Galactose oligosaccharide/Cyclomaltodextrin/Maltodextrin is linked to PA1R_gp0140 [malK]/PA1R_gp1018 [msmX] (relation type not given).
- Hydroxyproline is linked to the complex of PA1R_gp4866 [lhpP] + PA1R_gp4864 [lhpM] + PA1R_gp4862 [lhpO] + PA1R_gp4863 [lhpN] (relation type not given).
- L-Lysine/L-Arginine/L-Ornithine is linked to the complex of PA1R_gp3084 [putative lysine/arginine/ornithine/histidine/octopine transport system permease protein] + PA1R_gp3082 [putative lysine/arginine/ornithine/histidine/octopine transport system ATP-binding protein] + PA1R_gp3085 [putative lysine/arginine/ornithine/histidine/octopine transport system permease protein] + PA1R_gp3083 [putative lysine/arginine/ornithine/histidine/octopine transport system substrate-binding protein] (relation type not given).
- L-Valine/L-Leucine/L-Isoleucine is linked to the complex of PA1R_gp2831 [livF]/PA1R_gp4671 [livF] + PA1R_gp2832 [livG]/PA1R_gp4672 [livG] + PA1R_gp2833 [livM]/PA1R_gp4673 [livM] + PA1R_gp2834 [livH]/PA1R_gp4674 [livH] + PA1R_gp1202 [livK]/PA1R_gp2835 [livK]/PA1R_gp4675 [livK] (relation type not given).
- Melibiose/Raffinose/Isomaltotriose is linked to PA1R_gp1018 [msmX] (relation type not given).
- Mannitol/D-Sorbitol is linked to the complex of PA1R_gp0140 [malK]/PA1R_gp1018 [msmX] + PA1R_gp0139 [smoG] + PA1R_gp0138 [smoF] + PA1R_gp0137 [smoE] (relation type not given).
- D-Methionine is linked to the complex of PA1R_gp0149 [metN]/PA1R_gp3437 [metN] + PA1R_gp0150 [metI]/PA1R_gp3438 [metI] + PA1R_gp0148 [metQ]/PA1R_gp1821 [metQ]/PA1R_gp3439 [metQ] (relation type not given).
- Urea is linked to the complex of PA1R_gp2784 [urtE] + PA1R_gp2783 [urtD] + PA1R_gp2782 [urtC] + PA1R_gp2781 [urtB] + PA1R_gp2780 [urtA] (relation type not given).
- Sucrose/Maltose/alpha,alpha-Trehalose is linked to PA1R_gp1018 [msmX] (relation type not given).
- Dipeptide/Heme/5-Aminolevulinate is linked to the complex of PA1R_gp2407 [dppF] + PA1R_gp2406 [dppD] + PA1R_gp2405 [dppC] + PA1R_gp2404 [dppB] + PA1R_gp2396 [dppA] group (PA1R_gp2396 [dppA], PA1R_gp2397 [dppA], PA1R_gp2400 [dppA], PA1R_gp2403 [dppA], PA1R_gp3248 [dppA]) (relation type not given).
- alpha,alpha-Trehalose/Maltose is linked to PA1R_gp0140 [malK] (relation type not given).
- Cellobiose is linked to PA1R_gp1018 [msmX] (relation type not given).
- alpha-1,5-L-Arabinobiose/alpha-1,5-L-Arabinotriose/alpha-1,5-L-Arabinotetraose is linked to PA1R_gp1018 [msmX] (relation type not given).
- Chitobiose is linked to PA1R_gp1018 [msmX] (relation type not given).
- Phospholipid is linked to the complex of PA1R_gp1043 [mlaF]/PA1R_gp2356 [mlaF] + PA1R_gp1042 [mlaE]/PA1R_gp2355 [mlaE] + PA1R_gp2353 [mlaC] + PA1R_gp1044 [mlaD]/PA1R_gp2354 [mlaD] + PA1R_gp2352 [mlaB] (relation type not given).
- D-Glucose/D-Mannose is linked to the complex of PA1R_gp1018 [msmX] + PA1R_gp1019 [gtsC] + PA1R_gp1020 [gtsB] + PA1R_gp1021 [gtsA] (relation type not given).
- Adenosine/Inosine/Uridine is linked to the complex of PA1R_gp3660 [bmpA] + PA1R_gp3652 [nupC] + PA1R_gp3650 [nupA] + PA1R_gp3651 [nupB] (relation type not given).

Genes
- PA1R_gp5075: Sulfate-binding protein Sbp [K02048]
- PA1R_gp3792: Sulfate and thiosulfate binding protein CysP [K23163]
- PA1R_gp3791: Sulfate transport system permease protein CysT [K02046]
- PA1R_gp3790: Sulfate transport system permease protein CysW [K02047]
- PA1R_gp3789: Sulfate and thiosulfate import ATP-binding protein CysA [K02045; EC 7.3.2.3]
- PA1R_gp1828: Taurine-binding periplasmic protein TauA [K15551]
- PA1R_gp1826: Taurine transport system permease protein TauC [K15552]
- PA1R_gp1827: Taurine transport ATP-binding protein TauB [K10831; EC 7.6.2.7]
- PA1R_gp0097: Organosulfonate ABC transporter substrate-binding protein [K15553]
- PA1R_gp0110: Taurine-binding periplasmic protein TauA [K15553]
- PA1R_gp0394: putative periplasmic aliphatic sulfonate-binding protein [K15553]
- PA1R_gp0395: ABC-type nitrate/sulfonate/bicarbonate transport systems, periplasmic components [K15553]
- PA1R_gp0396: hypothetical protein [K15553]
- PA1R_gp0399: ABC-type nitrate/sulfonate/bicarbonate transport systems, periplasmic components [K15553]
- PA1R_gp1286: Alkanesulfonates-binding protein [K15553]
- PA1R_gp1290: ABC-type nitrate/sulfonate/bicarbonate transport systems, periplasmic components [K15553]
- PA1R_gp3700: Alkanesulfonates-binding protein [K15553]
- PA1R_gp0096: Alkanesulfonates transport system permease protein [K15554]
- PA1R_gp0108: Taurine transport system permease protein TauC [K15554]
- PA1R_gp1284: Alkanesulfonates transport system permease protein [K15554]
- PA1R_gp1289: Alkanesulfonates transport system permease protein [K15554]
- PA1R_gp3699: Alkanesulfonates transport system permease protein [K15554]
- PA1R_gp0095: Various polyols ABC transporter, ATP-binding component [K15555; EC 7.6.2.14]
- PA1R_gp0109: Taurine transport ATP-binding protein TauB [K15555; EC 7.6.2.14]
- PA1R_gp1283: Alkanesulfonates ABC transporter ATP-binding protein / Sulfonate ABC transporter, ATP-binding subunit SsuB [K15555; EC 7.6.2.14]
- PA1R_gp1288: putative ATP-binding component of ABC transporter [K15555; EC 7.6.2.14]
- PA1R_gp3698: Alkanesulfonates ABC transporter ATP-binding protein / Sulfonate ABC transporter, ATP-binding subunit SsuB [K15555; EC 7.6.2.14]
- PA1R_gp5489: Molybdenum ABC transporter, periplasmic molybdenum-binding protein ModA [K02020]
- PA1R_gp5488: Molybdenum transport system permease protein ModB [K02018]
- PA1R_gp5487: Molybdenum transport ATP-binding protein ModC [K02017; EC 7.3.2.5]
- PA1R_gp2597: Ferric iron ABC transporter, iron-binding protein [K02012]
- PA1R_gp3150: Ferric iron ABC transporter, iron-binding protein [K02012]
- PA1R_gp2598: Ferric iron ABC transporter, permease protein [K02011]
- PA1R_gp3149: Ferric iron ABC transporter, permease protein [K02011]
- PA1R_gp1356: Ferric iron ABC transporter, ATP-binding protein [K02010; EC 7.2.2.7]
- PA1R_gp1428: ABC transporter, periplasmic spermidine putrescine-binding protein PotD [K11069]
- PA1R_gp3717: ABC transporter, periplasmic spermidine putrescine-binding protein PotD [K11069]
- PA1R_gp3832: ABC transporter, periplasmic spermidine putrescine-binding protein PotD [K11069]
- PA1R_gp1427: Spermidine Putrescine ABC transporter permease component potC [K11070]
- PA1R_gp3718: Spermidine Putrescine ABC transporter permease component potC [K11070]
- PA1R_gp3833: Spermidine Putrescine ABC transporter permease component potC [K11070]
- PA1R_gp1426: Spermidine Putrescine ABC transporter permease component PotB [K11071]
- PA1R_gp3719: Spermidine Putrescine ABC transporter permease component PotB [K11071]
- PA1R_gp3834: Spermidine Putrescine ABC transporter permease component PotB [K11071]
- PA1R_gp1425: Putrescine transport ATP-binding protein PotA [K11072; EC 7.6.2.11]
- PA1R_gp3720: Putrescine transport ATP-binding protein PotA [K11072; EC 7.6.2.11]
- PA1R_gp3835: Putrescine transport ATP-binding protein PotA [K11072; EC 7.6.2.11]
- PA1R_gp0392: Spermidine/putrescine-binding periplasmic protein [K11073]
- PA1R_gp0519: Putrescine ABC transporter, periplasmic putrescine-binding protein [K11073]
- PA1R_gp3803: Putrescine ABC transporter putrescine-binding protein PotF [K11073]
- PA1R_gp3808: Putrescine ABC transporter putrescine-binding protein PotF [K11073]
- PA1R_gp3809: Putrescine ABC transporter putrescine-binding protein PotF [K11073]
- PA1R_gp5007: Putrescine ABC transporter putrescine-binding protein PotF [K11073]
- PA1R_gp3812: Putrescine transport system permease protein PotI [K11074]
- PA1R_gp3811: Putrescine transport system permease protein PotH [K11075]
- PA1R_gp3810: Putrescine transport ATP-binding protein PotG [K11076; EC 7.6.2.16]
- PA1R_gp1066: Glycine betaine/L-proline ABC transporter, glycine betaine/L-proline-binding/permease protein [K02002]
- PA1R_gp3023: Histidine ABC transporter, histidine-binding protein [K02002]
- PA1R_gp3030: Histidine transporter, periplasmic histidine-binding protein [K02002]
- PA1R_gp3313: L-proline glycine betaine binding ABC transporter protein ProX [K02002]
- PA1R_gp3322: L-Carnitine transporter [K02002]
- PA1R_gp3540: L-proline glycine betaine binding ABC transporter protein ProX [K02002]
- PA1R_gp3022: Histidine ABC transporter, permease protein [K02001]
- PA1R_gp3312: L-proline glycine betaine ABC transport system permease protein ProW [K02001]
- PA1R_gp3021: Histidine ABC transporter, ATP-binding protein [K02000; EC 7.6.2.9]
- PA1R_gp3311: L-proline glycine betaine ABC transport system permease protein ProV [K02000; EC 7.6.2.9]
- PA1R_gp1780: Glycine betaine/L-proline ABC transporter, periplasmic substrate-binding protein [K05845]
- PA1R_gp1779: L-proline glycine betaine ABC transport system permease protein ProW [K05846]
- PA1R_gp1781: L-proline glycine betaine ABC transport system permease protein ProW [K05846]
- PA1R_gp1782: L-proline glycine betaine ABC transport system permease protein ProV [K05847; EC 7.6.2.9]
- PA1R_gp0140: Various polyols ABC transporter, ATP-binding component [K10111; EC 7.5.2.-]
- PA1R_gp1018: Glucose ABC transporter, ATP-binding subunit [K10112; EC 7.5.2.-]
- PA1R_gp0137: Various polyols ABC transporter, periplasmic substrate-binding protein [K10227]
- PA1R_gp0138: Various polyols ABC transporter, permease component 1 [K10228]
- PA1R_gp0139: Various polyols ABC transporter, permease component 2 [K10229]
- PA1R_gp2353: putative ABC transporter, auxiliary component YrbC [K07323]
- PA1R_gp1044: ABC-type transport system involved in resistance to organic solvents, periplasmic component USSDB6C [K02067]
- PA1R_gp2354: putative ABC transporter, periplasmic component YrbD [K02067]
- PA1R_gp1042: ABC-type transport system involved in resistance to organic solvents, permease component USSDB6A [K02066]
- PA1R_gp2355: putative ABC transporter, permease component YrbE [K02066]
- PA1R_gp2352: Uncharacterized protein YrbB [K07122]
- PA1R_gp1043: ABC transporter ATP-binding protein USSDB6B [K02065]
- PA1R_gp2356: putative ABC transporter, ATP-binding protein YrbF [K02065]
- PA1R_gp3660: hypothetical protein [K07335]
- PA1R_gp3651: putative permease of ABC transporter [K23535]
- PA1R_gp3652: ABC transporter, inner membrane subunit precursor [K23536]
- PA1R_gp3650: Sugar ABC transporter, ATP-binding protein [K23537]
- PA1R_gp1021: Glucose ABC transport system, periplasmic sugar-binding protein [K17315]
- PA1R_gp1020: Glucose ABC transport system, inner membrane component 1 [K17316]
- PA1R_gp1019: Glucose ABC transport system, inner membrane component 2 [K17317]
- PA1R_gp0343: putative ABC-type periplasmic phosphate-binding protein [K02040]
- PA1R_gp3299: Phosphate ABC transporter, periplasmic phosphate-binding protein PstS [K02040]
- PA1R_gp3298: Phosphate transport system permease protein PstC [K02037]
- PA1R_gp3297: Phosphate transport system permease protein PstA [K02038]
- PA1R_gp3296: Phosphate transport ATP-binding protein PstB [K02036; EC 7.3.2.1]
- PA1R_gp1150: Phosphonate ABC transporter phosphate-binding periplasmic component [K02044]
- PA1R_gp1222: Phosphonate ABC transporter phosphate-binding periplasmic component [K02044]
- PA1R_gp1152: Phosphonate ABC transporter permease protein phnE2 [K02042]
- PA1R_gp1153: Phosphonate ABC transporter permease protein phnE1 [K02042]
- PA1R_gp1221: Phosphonate ABC transporter permease protein phnE [K02042]
- PA1R_gp1151: Phosphonate ABC transporter ATP-binding protein [K02041; EC 7.3.2.2]
- PA1R_gp1223: Phosphonate ABC transporter ATP-binding protein [K02041; EC 7.3.2.2]
- PA1R_gp0757: Histidine ABC transporter, permease protein HisM [K10015]
- PA1R_gp0756: Histidine ABC transporter, permease protein HisQ [K10016]
- PA1R_gp0758: Histidine ABC transporter, ATP-binding protein HisP [K10017; EC 7.4.2.1]
- PA1R_gp0755: periplasmic histidine-binding protein HisJ [K10014]
- PA1R_gp4950: Glutamate Aspartate periplasmic binding protein precursor GltI [K10001]
- PA1R_gp4948: Glutamate Aspartate transport system permease protein GltK [K10002]
- PA1R_gp4949: Glutamate Aspartate transport system permease protein GltJ [K10003]
- PA1R_gp4947: Glutamate Aspartate transport ATP-binding protein GltL [K10004; EC 7.4.2.1]
- PA1R_gp1752: Glutamate Aspartate periplasmic binding protein precursor GltI [K09969]
- PA1R_gp3823: putative amino acid ABC transporter, periplasmic-binding protein [K02424]
- PA1R_gp3822: putative amino acid ABC transporter, permease protein [K10009]
- PA1R_gp1759: Arginine/ornithine ABC transporter, periplasmic arginine/ornithine binding protein [K10022]
- PA1R_gp4411: Arginine/ornithine ABC transporter, periplasmic arginine/ornithine binding protein [K10022]
- PA1R_gp4413: Arginine/ornithine ABC transporter, permease protein AotM [K10023]
- PA1R_gp4412: Arginine/ornithine ABC transporter, permease protein AotQ [K10024]
- PA1R_gp4415: Arginine/ornithine ABC transporter, ATP-binding protein AotP [K10025; EC 7.4.2.1]
- PA1R_gp3083: Lysine-arginine-ornithine-binding periplasmic protein precursor [K23055]
- PA1R_gp3084: Arginine ABC transporter, permease protein ArtQ [K23056]
- PA1R_gp3085: Amino acid ABC transporter, permease protein, 3-TM region, His/Glu/Gln/Arg/opine [K23057]
- PA1R_gp3082: Histidine ABC transporter, ATP-binding protein HisP [K23058; EC 7.4.2.1]
- PA1R_gp4866: ABC transporter, substrate binding protein [K23061]
- PA1R_gp4864: ABC transporter, membrane spanning protein [K23062]
- PA1R_gp4863: ABC-type amino acid transport system, permease component [K23063]
- PA1R_gp4862: putative ATP-binding component of ABC transporter [K23064; EC 7.4.2.1]
- PA1R_gp1202: Urea ABC transporter, substrate binding protein UrtA [K01999]
- PA1R_gp2835: Branched-chain amino acid ABC transporter, amino acid-binding protein [K01999]
- PA1R_gp4675: High-affinity leucine-specific transport system, periplasmic binding protein LivK [K01999]
- PA1R_gp2834: High-affinity branched-chain amino acid transport system permease protein LivH [K01997]
- PA1R_gp4674: High-affinity branched-chain amino acid transport system permease protein LivH [K01997]
- PA1R_gp2833: Branched-chain amino acid transport system permease protein LivM [K01998]
- PA1R_gp4673: Branched-chain amino acid transport system permease protein LivM [K01998]
- PA1R_gp2832: Branched-chain amino acid transport ATP-binding protein LivG [K01995]
- PA1R_gp4672: Branched-chain amino acid transport ATP-binding protein LivG [K01995]
- PA1R_gp2831: Branched-chain amino acid transport ATP-binding protein LivF [K01996]
- PA1R_gp4671: Branched-chain amino acid transport ATP-binding protein LivF [K01996]
- PA1R_gp0148: Methionine ABC transporter substrate-binding protein [K02073]
- PA1R_gp1821: Methionine ABC transporter substrate-binding protein [K02073]
- PA1R_gp3439: Methionine ABC transporter substrate-binding protein [K02073]
- PA1R_gp0150: Methionine ABC transporter permease protein [K02072]
- PA1R_gp3438: Methionine ABC transporter permease protein [K02072]
- PA1R_gp0149: Methionine ABC transporter ATP-binding protein [K02071]
- PA1R_gp3437: Methionine ABC transporter ATP-binding protein [K02071]
- PA1R_gp2780: Urea ABC transporter, substrate binding protein UrtA [K11959]
- PA1R_gp2781: Urea ABC transporter, permease protein UrtB [K11960]
- PA1R_gp2782: Urea ABC transporter, permease protein UrtC [K11961]
- PA1R_gp2783: Urea ABC transporter, ATPase protein UrtD [K11962]
- PA1R_gp2784: Urea ABC transporter, ATPase protein UrtE [K11963]
- PA1R_gp2396: Dipeptide-binding ABC transporter, periplasmic substrate-binding component [K12368]
- PA1R_gp2397: Dipeptide-binding ABC transporter, periplasmic substrate-binding component [K12368]
- PA1R_gp2400: Dipeptide-binding ABC transporter, periplasmic substrate-binding component [K12368]
- PA1R_gp2403: Dipeptide-binding ABC transporter, periplasmic substrate-binding component [K12368]
- PA1R_gp3248: Dipeptide-binding ABC transporter, periplasmic substrate-binding component [K12368]
- PA1R_gp2404: Dipeptide transport system permease protein DppB [K12369]
- PA1R_gp2405: Dipeptide transport system permease protein DppC [K12370]
- PA1R_gp2406: Dipeptide transport ATP-binding protein DppD [K12371]
- PA1R_gp2407: Dipeptide transport ATP-binding protein DppF [K12372]
- PA1R_gp5435: ABC transporter, periplasmic substrate-binding protein [K13893]

Name of this pathway: ABC transporters - Pseudomonas aeruginosa PA1R
KEGG pathway paer02010
Class: Environmental Information Processing > Membrane transport
